One subsystem of filtered-Reactions.tbl (DriesClose/Validation-PaRMMoSaHN), a genome-scale metabolic model of an organism or community that the file does not name: 3 reactions and 3 genes.

- Chorismate -> Prephenate in the cytosol. Chorismate pyruvatemutase (EC 5.4.99.5), encoded by KDHFCO_09950. KEGG R01715; MetaNetX MNXR96708.
- Oxaloacetate + Pretyrosine <-> L-Aspartate + Prephenate in the cytosol. L-arogenate:2-oxoglutarate aminotransferase (EC 2.6.1.78), encoded by KDHFCO_00365 or KDHFCO_10455. KEGG R01731; MetaNetX MNXR107146.
- 2-Oxoglutarate + Pretyrosine <-> L-Glutamate + Prephenate in the cytosol. L-arogenate:2-oxoglutarate aminotransferase (EC 2.6.1.79), encoded by KDHFCO_00365 or KDHFCO_10455. KEGG R07276; MetaNetX MNXR110959.

Subsystem: L-tyrosine biosynthesis III